Organism: Moraxella catarrhalis
Category: Metabolite Pathway / Metabolic
Propagated by homology from SMP0653518

Summary:
The metabolism of 1-Acyl-sn-glycero-3-phosphoethanolamine compounds represents a tightly coordinated sequence of biosynthetic and degradative processes that connect lipid metabolism with central carbon pathways such as glycolysis. The pathway typically begins with the formation of glycerol 3-phosphate, generated through the NADPH-dependent reduction of dihydroxyacetone phosphate (DHAP) by glycerol-3-phosphate dehydrogenase, linking the lipid pathway to glycolytic intermediates. This glycerol 3-phosphate then serves as a foundational scaffold for phospholipid biosynthesis. In the first acylation step, glycerol-3-phosphate acyltransferase transfers an acyl group from a corresponding acyl-CoA (such as lauroyl-, myristoyl-, or palmitoyl-CoA) to the sn-1 position, producing a lysophosphatidic acid (LysoPA) species. A second acyl chain, typically unsaturated, is added at the sn-2 position by 1-acylglycerol-3-phosphate O-acyltransferase, forming a fully acylated phosphatidic acid (PA). This PA is then activated by CDP-diglyceride synthetase using cytidine triphosphate (CTP) to yield CDP-diacylglycerol (CDP-DG), a key intermediate in the biosynthesis of phospholipids. Through the action of phosphatidylserine synthase, L-serine is incorporated to form phosphatidylserine (PS), which is subsequently decarboxylated by phosphatidylserine decarboxylase to produce phosphatidylethanolamine (PE). This PE can then undergo N-acylation of its ethanolamine headgroup, catalyzed by phospholipase A1, which transfers an additional acyl group (often saturated) from an acyl-CoA to form 1-Acyl-sn-glycero-3-phosphoethanolamine (N-acyl-PE). At this point, the N-acyl-PE molecule may function as a membrane-associated signaling or structural lipid. However, it can also be routed back into central metabolism. Glycerophosphoryl diester phosphodiesterase hydrolyzes the compound to yield 1-acyl-sn-glycerol 3-phosphate, ethanolamine, and a proton. The liberated ethanolamine is further catabolized by ethanolamine ammonia-lyase, which converts it into acetaldehyde and ammonia. Acetaldehyde is then oxidized by acetaldehyde dehydrogenase in the presence of NAD⁺ and Coenzyme A to form acetyl-CoA, a core metabolic intermediate that feeds directly into the TCA cycle or glycolysis via the acetyl-CoA.

Pathway: 2-Acyl-sn-glycero-3-phosphoethanolamine (N-C16:0) metabolism (SMP0681223)